superpathway of pyrimidine deoxyribonucleotides de novo biosynthesis (E. coli) in Eshraghiella crossota DSM 2876
Subsystem of Generated by homology with MetaCyc database (JunGeng/Microbiota-D3), a genome-scale metabolic model of Eshraghiella crossota DSM 2876. It holds 4 reactions and 3 genes.

1. dUTP diphosphatase;dUTP pyrophosphohydrolase;deoxyuridine 5'-triphosphate nucleotidohydrolase;deoxyuridine triphosphatase, EC 3.6.1.23, 3.6.1.9
   dUTP + H2O -> dUMP + diphosphate + H+  (system)
   Genes: dut [WP_005601146.1]

2. dTMP synthase;thymidylate synthase;5,10-methylenetetrahydrofolate:dUMP C-methyltransferase, EC 2.1.1.45
   dUMP + (-)CH2H4folate -> DIHYDROFOLATE-GLU-N + dTMP  (system)
   Genes: thyA [WP_021960160.1]

3. dTDP kinase, EC 2.7.4.6
   ATP + dTDP -> ADP + dTTP  (system)
   Genes: NQ527_RS10730 [WP_040331945.1]

4. dCDP kinase, EC 2.7.4.6
   ATP + dCDP -> ADP + dCTP  (system)
   Genes: NQ527_RS10730 [WP_040331945.1]